Streptomycin biosynthesis in Streptomyces lydicus
Subsystem of KBase model GCF_001729485.1, a genome-scale metabolic model of Streptomyces lydicus. It holds 7 reactions and 8 genes.
The model file names no subsystems; reactions are grouped by the subsystem or pathway that their identifiers have in BiGG, VMH, KEGG or MetaCyc, so a group may be only a fragment of its pathway.

reaction | equation | compartment | EC | gene rule | PMID
dTTP:alpha-D-glucose-1-phosphate thymidylyltransferase | Glucose-1-phosphate + TTP <=> PPi + dTDPglucose | cytosol | 2.7.7.24 | SL103_RS12545 | -
dTDPglucose 4,6-hydro-lyase | dTDPglucose => H2O + dTDP-4-oxo-6-deoxy-D-glucose | cytosol | 4.2.1.46 | SL103_RS12550 | -
dTDP-4-dehydro-6-deoxy-D-glucose 3,5-epimerase | dTDP-4-oxo-6-deoxy-D-glucose <=> dTDP-4-oxo-L-rhamnose | cytosol | 5.1.3.13 | SL103_RS12610 | -
dTDP-6-deoxy-L-mannose:NADP+ 4-oxidoreductase | NADP + dTDP-rhamnose <=> NADPH + H+ + dTDP-4-oxo-L-rhamnose | cytosol | 1.1.1.133 | SL103_RS16840 | -
1D-myo-Inositol 3-phosphate phosphohydrolase | H2O + Inositol 3-phosphate => Phosphate + L-Inositol | cytosol | 3.1.3.25 | SL103_RS26820 | -
myo-Inositol:NAD+ 2-oxidoreductase | NAD + L-Inositol <=> NADH + H+ + 2-Inosose | cytosol | 1.1.1.18 | SL103_RS05555 and SL103_RS05585 | -
ATP:D-glucose 6-phosphotransferase | ATP + D-Glucose <=> ADP + H+ + D-glucose-6-phosphate | cytosol | 2.7.1.1, 2.7.1.2 | SL103_RS08635 | -

Genes: SL103_RS12610, SL103_RS12550, SL103_RS05555, SL103_RS05585, SL103_RS12545, SL103_RS26820, SL103_RS08635, SL103_RS16840